Path2Models BMID000000140994: Biosynthesis of ansamycins
Organism: Streptococcus oralis (strain Uo5)
1 reaction and 1 gene.
The model assigns no subsystems; reactions are grouped by the KEGG pathway of their KEGG reaction, so a group may be only a fragment of its pathway. Arrows are two-way because the pipeline did not curate directions.

1. sedoheptulose-7-phosphate:D-glyceraldehyde-3-phosphate glycolaldehydetransferase, EC 2.2.1.-, 2.2.1.1
   sedoheptulose 7-phosphate(2-) + 1-deoxy-1-imino-D-erythrose 4-phosphate <-> 3-amino-3-deoxy-D-fructose 6-phosphate + D-ribose 5-phosphate  (intracellular)
   Genes: SOR_0183
   KEGG R06590